AGORA2 Neisseria sicca ATCC 29256: Nucleotide salvage pathway
Organism: Neisseria sicca ATCC 29256
4 reactions and 3 genes.
Reactions are grouped by the subsystem they have in other AGORA2 strains.

- Adenine + 5-Phospho-alpha-D-ribose 1-diphosphate -> AMP + Diphosphate in the cytoplasm. Adenine Phosphoribosyltransferase (EC 2.4.2.7, 2.4.2.8), encoded by NEISICOT_RS10965.
- Guanine + 5-Phospho-alpha-D-ribose 1-diphosphate -> GMP + Diphosphate in the cytoplasm. Guanine Phosphoribosyltransferase (EC 2.4.2.22, 2.4.2.7, 2.4.2.8), encoded by NEISICOT_RS01645.
- Hypoxanthine + 5-Phospho-alpha-D-ribose 1-diphosphate -> IMP + Diphosphate in the cytoplasm. Hypoxanthine Phosphoribosyltransferase (Hypoxanthine) (EC 2.4.2.8), encoded by NEISICOT_RS01645.
- 5-Phospho-alpha-D-ribose 1-diphosphate + uracil -> Diphosphate + UMP in the cytoplasm. uracil phosphoribosyltransferase (EC 2.4.2.9), encoded by NEISICOT_RS05450 and unknown gene.

Genes: NEISICOT_RS10965, NEISICOT_RS01645, NEISICOT_RS05450